A KEGG organism pathway
Organism: Stutzerimonas stutzeri A1501 (Prokaryotes > Bacteria > other Gammaproteobacteria > Stutzerimonas)
Projected from a reference pathway through KEGG orthologs, so not all of it need apply to this organism.

Reaction sequence 1
Step 1: Acetyl-CoA <=> Acetyl phosphate. Acetyl-CoA + Orthophosphate <=> CoA + Acetyl phosphate (R00230, EC 2.3.1.8). Catalysed by phosphate acetyltransferase: PST_0690; phosphate acetyltransferase: pta (PST_1126).
Step 2: Acetyl phosphate <=> Acetate. ATP + Acetate <=> ADP + Acetyl phosphate (R00315, EC 2.7.2.1). Catalysed by acetate kinase: tdcD (PST_0689), PST_1127.

Reaction sequence 2 (genes listed for only part of it)
Step 1: Acetyl-CoA => Pyruvate. Reaction R01196 or R10866. No gene is listed for this step.
Step 2: Pyruvate => Phosphoenolpyruvate. ATP + Pyruvate + H2O <=> AMP + Phosphoenolpyruvate + Orthophosphate (R00199, EC 2.7.9.2). Catalysed by pyruvate, water dikinase: ppsA (PST_2039).
Step 3: Phosphoenolpyruvate => Oxaloacetate. Orthophosphate + Oxaloacetate <=> H2O + Phosphoenolpyruvate + CO2 (R00345, EC 4.1.1.31). Catalysed by phosphoenolpyruvate carboxylase: ppc (PST_2745).
* Alternative to steps 2-3: Pyruvate => Oxaloacetate. ATP + Pyruvate + HCO3- <=> ADP + Orthophosphate + Oxaloacetate (R00344, EC 6.4.1.1). Catalysed by pyruvate carboxylase subunit A: accC-2 (PST_0186); pyruvate carboxylase subunit B: oadA (PST_0187).
Step 4: Oxaloacetate => (S)-Malate. Reaction R00342. No gene is listed for this step.
Step 5: (S)-Malate <=> Fumarate. (S)-Malate <=> Fumarate + H2O (R01082, EC 4.2.1.2). Catalysed by fumarate hydratase, class I: PST_1147; fumarate hydratase, class II: fumC-2 (PST_1683).
Step 6: Fumarate <=> Succinate. Quinone + Succinate <=> Hydroquinone + Fumarate (R02164, EC 1.3.5.1). Catalysed by succinate dehydrogenase flavoprotein subunit: sdhA (PST_1873); succinate dehydrogenase iron-sulfur subunit: sdhB (PST_1874); succinate dehydrogenase cytochrome b subunit: sdhC (PST_1871); succinate dehydrogenase membrane anchor subunit: sdhD (PST_1872).
Step 7: Succinate => Succinyl-CoA. ATP + Succinate + CoA <=> ADP + Orthophosphate + Succinyl-CoA (R00405, EC 6.2.1.5). Catalysed by succinyl-CoA synthetase alpha subunit: sucD (PST_1879); succinyl-CoA synthetase beta subunit: sucC (PST_1878).
Step 8: Succinyl-CoA => 2-Oxoglutarate. Reaction R01197. No gene is listed for this step.
Step 9: 2-Oxoglutarate => Isocitrate. Isocitrate + NADP+ <=> 2-Oxoglutarate + CO2 + NADPH + H+ (R00267, EC 1.1.1.42). Catalysed by isocitrate dehydrogenase: icd (PST_2301), idh (PST_2302).
Step 10: Isocitrate => cis-Aconitate. Isocitrate <=> cis-Aconitate + H2O (R01900, EC 4.2.1.3). Catalysed by aconitate hydratase 2 / 2-methylisocitrate dehydratase: acnB (PST_2046); aconitate hydratase A / 2-methylisocitrate dehydratase: acnA (PST_1846).
Step 11: cis-Aconitate => Citrate. Citrate <=> cis-Aconitate + H2O (R01325, EC 4.2.1.3). Catalysed by aconitate hydratase 2 / 2-methylisocitrate dehydratase: acnB; aconitate hydratase A / 2-methylisocitrate dehydratase: acnA.
Step 12: Citrate => (3S)-Citryl-CoA. Reaction R01322. No gene is listed for this step.
Step 13: (3S)-Citryl-CoA => Oxaloacetate + Acetyl-CoA. Reaction R00354. No gene is listed for this step.

Further reactions
* Acetyl-CoA => Malonyl-CoA. ATP + Acetyl-CoA + HCO3- <=> ADP + Orthophosphate + Malonyl-CoA (R00742, EC 6.4.1.2). Catalysed by acetyl-CoA carboxylase, biotin carboxylase subunit: accC (PST_3274); acetyl-CoA carboxylase carboxyl transferase subunit alpha: accA (PST_1553); acetyl-CoA carboxylase carboxyl transferase subunit beta: accD (PST_1780); acetyl-CoA carboxylase biotin carboxyl carrier protein: accB (PST_3273).
* Acetoacetyl-CoA => Acetyl-CoA. 2 Acetyl-CoA <=> CoA + Acetoacetyl-CoA (R00238, EC 2.3.1.9). Catalysed by acetyl-CoA C-acetyltransferase: phaA (PST_0684), fadAx (PST_1916), PST_3220.
* 10-Formyltetrahydrofolate => 5,10-Methenyltetrahydrofolate. 5,10-Methenyltetrahydrofolate + H2O <=> 10-Formyltetrahydrofolate + H+ (R01655, EC 3.5.4.9). Catalysed by methylenetetrahydrofolate dehydrogenase (NADP+) / methenyltetrahydrofolate cyclohydrolase: folD (PST_2054).
* 5,10-Methenyltetrahydrofolate => 5,10-Methylenetetrahydrofolate. 5,10-Methylenetetrahydrofolate + NADP+ <=> 5,10-Methenyltetrahydrofolate + NADPH (R01220, EC 1.5.1.5). Catalysed by methylenetetrahydrofolate dehydrogenase (NADP+) / methenyltetrahydrofolate cyclohydrolase: folD.
* 5,10-Methylenetetrahydrofolate => 5-Methyltetrahydrofolate. 5-Methyltetrahydrofolate + NAD+ <=> 5,10-Methylenetetrahydrofolate + NADH + H+ (R07168, EC 1.5.1.54). Catalysed by methylenetetrahydrofolate reductase (NADH): metF (PST_3936).
* Acetate => Acetyl-CoA. ATP + Acetate + CoA <=> AMP + Diphosphate + Acetyl-CoA (R00235, EC 6.2.1.1). Catalysed by acetyl-CoA synthetase: acsA (PST_1723).

Name of this pathway: Carbon fixation pathways in prokaryotes - Stutzerimonas stutzeri A1501
KEGG pathway psa00720
Class: Metabolism > Energy metabolism

Modules complete in this genome
* Phosphate acetyltransferase-acetate kinase pathway, acetyl-CoA => acetate (M00579)
